Pathway: Metabolic pathways - Cupriavidus sp. USMAA2-4 (part 3 of 10)
KEGG pathway cuu01100
Organism: Cupriavidus sp. USMAA2-4 (Prokaryotes > Bacteria > Betaproteobacteria > Cupriavidus)
The steps and any description are KEGG's general ones. This genome's genes are matched to them by orthology.

## NAD biosynthesis, aspartate => quinolinate => NAD (module M00115, complete in this genome)
4) Nicotinate D-ribonucleotide <=> Deamino-NAD+. ATP + Nicotinate D-ribonucleotide <=> Diphosphate + Deamino-NAD+ (R03005, EC 2.7.7.18). Catalysed by nicotinate-nucleotide adenylyltransferase: BKK79_05545.
5) Deamino-NAD+ <=> NAD+. ATP + Deamino-NAD+ + Ammonia <=> AMP + Diphosphate + NAD+ (R00189, EC 6.3.1.5). Catalysed by NAD+ synthase: BKK79_15825. Alternatively: ATP + Deamino-NAD+ + L-Glutamine + H2O <=> AMP + Diphosphate + NAD+ + L-Glutamate (R00257, EC 6.3.5.1). Catalysed by NAD+ synthase (glutamine-hydrolysing): BKK79_05970.

## Benzoate degradation, benzoate => catechol / methylbenzoate => methylcatechol (module M00551, complete in this genome)
1) Benzoate <=> (1R,6S)-1,6-Dihydroxycyclohexa-2,4-diene-1-carboxylate. Benzoate + NADH + H+ + Oxygen <=> (1R,6S)-1,6-Dihydroxycyclohexa-2,4-diene-1-carboxylate + NAD+ (R05621, EC 1.14.12.10). Catalysed by benzoate/toluate 1,2-dioxygenase subunit alpha: BKK79_23970; benzoate/toluate 1,2-dioxygenase subunit beta: BKK79_23965; benzoate/toluate 1,2-dioxygenase reductase component: BKK79_23960.
2) (1R,6S)-1,6-Dihydroxycyclohexa-2,4-diene-1-carboxylate <=> Catechol. (1R,6S)-1,6-Dihydroxycyclohexa-2,4-diene-1-carboxylate + NAD+ <=> Catechol + NADH + CO2 + H+ (R00813, EC 1.3.1.25). Catalysed by dihydroxycyclohexadiene carboxylate dehydrogenase: benD (BKK79_23955).
3) New starting compound: Toluate <=> cis-1,2-Dihydroxy-4-methylcyclohexa-3,5-diene-1-carboxylate. Toluate + Oxygen + NADH + H+ <=> cis-1,2-Dihydroxy-4-methylcyclohexa-3,5-diene-1-carboxylate + NAD+ (R05290, EC 1.14.12.-). Catalysed by benzoate/toluate 1,2-dioxygenase subunit alpha: BKK79_23970; benzoate/toluate 1,2-dioxygenase subunit beta: BKK79_23965; benzoate/toluate 1,2-dioxygenase reductase component: BKK79_23960.
4) cis-1,2-Dihydroxy-4-methylcyclohexa-3,5-diene-1-carboxylate <=> 4-Methylcatechol. cis-1,2-Dihydroxy-4-methylcyclohexa-3,5-diene-1-carboxylate + NAD+ <=> 4-Methylcatechol + CO2 + NADH + H+ (R05292, EC 1.3.1.67). Catalysed by dihydroxycyclohexadiene carboxylate dehydrogenase: benD.
5) New starting compound: o-Toluate <=> 1,2-Dihydroxy-6-methylcyclohexa-3,5-dienecarboxylate. o-Toluate + Oxygen + NADH + H+ <=> 1,2-Dihydroxy-6-methylcyclohexa-3,5-dienecarboxylate + NAD+ (R05428, EC 1.14.12.-). Catalysed by benzoate/toluate 1,2-dioxygenase subunit alpha: BKK79_23970; benzoate/toluate 1,2-dioxygenase subunit beta: BKK79_23965; benzoate/toluate 1,2-dioxygenase reductase component: BKK79_23960.
6) 1,2-Dihydroxy-6-methylcyclohexa-3,5-dienecarboxylate <=> 2,3-Dihydroxytoluene. 1,2-Dihydroxy-6-methylcyclohexa-3,5-dienecarboxylate + NAD+ <=> 2,3-Dihydroxytoluene + NADH + CO2 + H+ (R05314, EC 1.3.1.68). Catalysed by dihydroxycyclohexadiene carboxylate dehydrogenase: benD.
7) New starting compound: m-Methylbenzoate <=> 1,6-Dihydroxy-5-methylcyclohexa-2,4-dienecarboxylate. m-Methylbenzoate + NADH + Oxygen + H+ <=> 1,6-Dihydroxy-5-methylcyclohexa-2,4-dienecarboxylate + NAD+ (R05665, EC 1.14.12.-). Catalysed by benzoate/toluate 1,2-dioxygenase subunit alpha: BKK79_23970; benzoate/toluate 1,2-dioxygenase subunit beta: BKK79_23965; benzoate/toluate 1,2-dioxygenase reductase component: BKK79_23960.
8) 1,6-Dihydroxy-5-methylcyclohexa-2,4-dienecarboxylate <=> 2,3-Dihydroxytoluene. 1,6-Dihydroxy-5-methylcyclohexa-2,4-dienecarboxylate + NAD+ <=> 2,3-Dihydroxytoluene + CO2 + NADH + H+ (R05309, EC 1.3.1.-). Catalysed by dihydroxycyclohexadiene carboxylate dehydrogenase: benD.

## PreQ1 biosynthesis, GTP => 7-Aminomethyl-7-deazaguanine (module M00988, complete in this genome)
1) GTP <=> Formamidopyrimidine nucleoside triphosphate. Reaction R00428 (BKK79_22120, BKK79_16665), as in step 1 of module M00126.
2) Formamidopyrimidine nucleoside triphosphate <=> 2,5-Diaminopyrimidine nucleoside triphosphate. Reaction R05046 (BKK79_22120, BKK79_16665), as in step 2 of module M00126.
3) 2,5-Diaminopyrimidine nucleoside triphosphate <=> 2,5-Diamino-6-(5'-triphosphoryl-3',4'-trihydroxy-2'-oxopentyl)-amino-4-oxopyrimidine. Reaction R05048 (BKK79_22120, BKK79_16665), as in step 3 of module M00126.
4) 2,5-Diamino-6-(5'-triphosphoryl-3',4'-trihydroxy-2'-oxopentyl)-amino-4-oxopyrimidine <=> 7,8-Dihydroneopterin 3'-triphosphate. Reaction R04639 (BKK79_22120, BKK79_16665), as in step 4 of module M00126.
5) 7,8-Dihydroneopterin 3'-triphosphate <=> 6-Carboxy-5,6,7,8-tetrahydropterin. 7,8-Dihydroneopterin 3'-triphosphate + H2O <=> 6-Carboxy-5,6,7,8-tetrahydropterin + Acetaldehyde + Triphosphate (R09959, EC 4.1.2.50). Catalysed by 6-pyruvoyltetrahydropterin/6-carboxytetrahydropterin synthase: BKK79_02625.
6) 6-Carboxy-5,6,7,8-tetrahydropterin <=> 7-Carboxy-7-carbaguanine. 6-Carboxy-5,6,7,8-tetrahydropterin <=> 7-Carboxy-7-carbaguanine + Ammonia (R10002, EC 4.3.99.3). Catalysed by 7-carboxy-7-deazaguanine synthase: BKK79_02630.
7) 7-Carboxy-7-carbaguanine <=> 7-Cyano-7-carbaguanine. 2 ATP + Ammonia + 7-Carboxy-7-carbaguanine <=> 2 AMP + 2 Diphosphate + 7-Cyano-7-carbaguanine (R09978, EC 6.3.4.20). Catalysed by 7-cyano-7-deazaguanine synthase: BKK79_16275.
8) 7-Cyano-7-carbaguanine <=> 7-Aminomethyl-7-carbaguanine. 7-Aminomethyl-7-carbaguanine + 2 NADP+ <=> 7-Cyano-7-carbaguanine + 2 NADPH + 2 H+ (R07605, EC 1.7.1.13). Catalysed by 7-cyano-7-deazaguanine reductase: BKK79_08415.

## Shikimate pathway, phosphoenolpyruvate + erythrose-4P => chorismate (module M00022, complete in this genome)
1) Phosphoenolpyruvate + D-Erythrose 4-phosphate <=> 2-Dehydro-3-deoxy-D-arabino-heptonate 7-phosphate. Phosphoenolpyruvate + D-Erythrose 4-phosphate + H2O <=> 2-Dehydro-3-deoxy-D-arabino-heptonate 7-phosphate + Orthophosphate (R01826, EC 2.5.1.54). Catalysed by 3-deoxy-7-phosphoheptulonate synthase: BKK79_04370.
2) 2-Dehydro-3-deoxy-D-arabino-heptonate 7-phosphate <=> 3-Dehydroquinate. 2-Dehydro-3-deoxy-D-arabino-heptonate 7-phosphate <=> 3-Dehydroquinate + Orthophosphate (R03083, EC 4.2.3.4). Catalysed by 3-dehydroquinate synthase: BKK79_12600.
3) 3-Dehydroquinate <=> 3-Dehydroshikimate. 3-Dehydroquinate <=> 3-Dehydroshikimate + H2O (R03084, EC 4.2.1.10). Catalysed by 3-dehydroquinate dehydratase II: BKK79_13810, BKK79_28440.
4) 3-Dehydroshikimate <=> Shikimate. Shikimate + NADP+ <=> 3-Dehydroshikimate + NADPH + H+ (R02413, EC 1.1.1.25). Catalysed by shikimate dehydrogenase: BKK79_13855.
5) Shikimate <=> Shikimate 3-phosphate. ATP + Shikimate <=> ADP + Shikimate 3-phosphate (R02412, EC 2.7.1.71). Catalysed by shikimate kinase: BKK79_12595, BKK79_34145.
6) Shikimate 3-phosphate <=> 5-O-(1-Carboxyvinyl)-3-phosphoshikimate. Phosphoenolpyruvate + Shikimate 3-phosphate <=> Orthophosphate + 5-O-(1-Carboxyvinyl)-3-phosphoshikimate (R03460, EC 2.5.1.19). Catalysed by 3-phosphoshikimate 1-carboxyvinyltransferase: BKK79_05790.
7) 5-O-(1-Carboxyvinyl)-3-phosphoshikimate <=> Chorismate. 5-O-(1-Carboxyvinyl)-3-phosphoshikimate <=> Chorismate + Orthophosphate (R01714, EC 4.2.3.5). Catalysed by chorismate synthase: BKK79_03435.

## UDP-MurNAc biosynthesis, Fru-6P => UDP-MurNAc (module M00995, complete in this genome)
1) D-Fructose 6-phosphate <=> D-Glucosamine 6-phosphate. L-Glutamine + D-Fructose 6-phosphate <=> L-Glutamate + D-Glucosamine 6-phosphate (R00768, EC 2.6.1.16). Catalysed by glutamine---fructose-6-phosphate transaminase (isomerizing): BKK79_09235, BKK79_31195.
2) D-Glucosamine 6-phosphate <=> alpha-D-Glucosamine 1-phosphate. alpha-D-Glucosamine 1-phosphate <=> D-Glucosamine 6-phosphate (R02060, EC 5.4.2.10). Catalysed by phosphoglucosamine mutase: BKK79_17895.
3) alpha-D-Glucosamine 1-phosphate <=> N-Acetyl-alpha-D-glucosamine 1-phosphate. Acetyl-CoA + alpha-D-Glucosamine 1-phosphate <=> CoA + N-Acetyl-alpha-D-glucosamine 1-phosphate (R05332, EC 2.3.1.157). Catalysed by bifunctional UDP-N-acetylglucosamine pyrophosphorylase / glucosamine-1-phosphate N-acetyltransferase: BKK79_09240.
4) N-Acetyl-alpha-D-glucosamine 1-phosphate <=> UDP-N-acetyl-alpha-D-glucosamine. UTP + N-Acetyl-alpha-D-glucosamine 1-phosphate <=> Diphosphate + UDP-N-acetyl-alpha-D-glucosamine (R00416, EC 2.7.7.23). Catalysed by bifunctional UDP-N-acetylglucosamine pyrophosphorylase / glucosamine-1-phosphate N-acetyltransferase: BKK79_09240.
5) UDP-N-acetyl-alpha-D-glucosamine <=> UDP-N-acetyl-3-(1-carboxyvinyl)-D-glucosamine. Phosphoenolpyruvate + UDP-N-acetyl-alpha-D-glucosamine <=> UDP-N-acetyl-3-(1-carboxyvinyl)-D-glucosamine + Orthophosphate (R00660, EC 2.5.1.7). Catalysed by UDP-N-acetylglucosamine 1-carboxyvinyltransferase: BKK79_03955, BKK79_12680.
6) UDP-N-acetyl-3-(1-carboxyvinyl)-D-glucosamine <=> UDP-N-acetylmuramate. UDP-N-acetylmuramate + NAD+ <=> UDP-N-acetyl-3-(1-carboxyvinyl)-D-glucosamine + NADH + H+ (R03191, EC 1.3.1.98). Catalysed by UDP-N-acetylmuramate dehydrogenase: BKK79_14340. Alternatively: UDP-N-acetylmuramate + NADP+ <=> UDP-N-acetyl-3-(1-carboxyvinyl)-D-glucosamine + NADPH + H+ (R03192, EC 1.3.1.98). Catalysed by UDP-N-acetylmuramate dehydrogenase: BKK79_14340.

## Tryptophan biosynthesis, chorismate => tryptophan (module M00023, complete in this genome)
1) Chorismate <=> Anthranilate. Chorismate + Ammonia <=> Anthranilate + Pyruvate + H2O (R00985, EC 4.1.3.27). Catalysed by anthranilate synthase component I: BKK79_13235; anthranilate synthase component II: BKK79_13230. Alternatively: Chorismate + L-Glutamine <=> Anthranilate + Pyruvate + L-Glutamate (R00986, EC 4.1.3.27). Catalysed by anthranilate synthase component I: BKK79_13235; anthranilate synthase component II: BKK79_13230.
2) Anthranilate <=> N-(5-Phospho-D-ribosyl)anthranilate. N-(5-Phospho-D-ribosyl)anthranilate + Diphosphate <=> Anthranilate + 5-Phospho-alpha-D-ribose 1-diphosphate (R01073, EC 2.4.2.18). Catalysed by anthranilate phosphoribosyltransferase: BKK79_13225.
3) N-(5-Phospho-D-ribosyl)anthranilate <=> 1-(2-Carboxyphenylamino)-1-deoxy-D-ribulose 5-phosphate (R03509, EC 5.3.1.24). Catalysed by phosphoribosylanthranilate isomerase: BKK79_17145.
4) 1-(2-Carboxyphenylamino)-1-deoxy-D-ribulose 5-phosphate <=> Indoleglycerol phosphate. 1-(2-Carboxyphenylamino)-1-deoxy-D-ribulose 5-phosphate <=> Indoleglycerol phosphate + CO2 + H2O (R03508, EC 4.1.1.48). Catalysed by indole-3-glycerol phosphate synthase: trpC (BKK79_13220).
5) Indoleglycerol phosphate <=> L-Tryptophan. L-Serine + Indoleglycerol phosphate <=> L-Tryptophan + D-Glyceraldehyde 3-phosphate + H2O (R02722, EC 4.2.1.20). Catalysed by tryptophan synthase alpha chain: BKK79_17160; tryptophan synthase beta chain: BKK79_17150.

## Ornithine biosynthesis, glutamate => ornithine (module M00028, complete in this genome)
1) L-Glutamate <=> N-Acetyl-L-glutamate. Acetyl-CoA + L-Glutamate <=> CoA + N-Acetyl-L-glutamate (R00259, EC 2.3.1.1). Catalysed by amino-acid N-acetyltransferase: BKK79_09145; glutamate N-acetyltransferase / amino-acid N-acetyltransferase: BKK79_13515; amino-acid N-acetyltransferase: BKK79_18350.
2) N-Acetyl-L-glutamate <=> N-Acetyl-L-glutamate 5-phosphate. ATP + N-Acetyl-L-glutamate <=> ADP + N-Acetyl-L-glutamate 5-phosphate (R02649, EC 2.7.2.8). Catalysed by acetylglutamate kinase: BKK79_09510.
3) N-Acetyl-L-glutamate 5-phosphate <=> N-Acetyl-L-glutamate 5-semialdehyde. N-Acetyl-L-glutamate 5-semialdehyde + Orthophosphate + NADP+ <=> N-Acetyl-L-glutamate 5-phosphate + NADPH + H+ (R03443, EC 1.2.1.38). Catalysed by N-acetyl-gamma-glutamyl-phosphate reductase: BKK79_09455, BKK79_34335.
4) N-Acetyl-L-glutamate 5-semialdehyde <=> N-Acetylornithine. N-Acetylornithine + 2-Oxoglutarate <=> N-Acetyl-L-glutamate 5-semialdehyde + L-Glutamate (R02283, EC 2.6.1.11). Catalysed by acetylornithine/N-succinyldiaminopimelate aminotransferase: BKK79_14810.
5) N-Acetylornithine <=> L-Ornithine. N-Acetylornithine + H2O <=> Acetate + L-Ornithine (R00669, EC 3.5.1.16). Catalysed by acetylornithine deacetylase: BKK79_00545, BKK79_07230, BKK79_25695. Alternatively: N-Acetylornithine + L-Glutamate <=> L-Ornithine + N-Acetyl-L-glutamate (R02282, EC 2.3.1.35). Catalysed by glutamate N-acetyltransferase / amino-acid N-acetyltransferase: BKK79_13515.

## Glyoxylate cycle (module M00012, complete in this genome)
1) Acetyl-CoA + Oxaloacetate <=> Citrate. Reaction R00351 (BKK79_17080, BKK79_20660, BKK79_21195, BKK79_34375, BKK79_02555, BKK79_17035), as in step 1 of module M00009.
2) Citrate <=> cis-Aconitate. Reaction R01325 (BKK79_22875, BKK79_17020), as in step 2 of module M00009.
3) cis-Aconitate <=> Isocitrate. Reaction R01900 (BKK79_22875, BKK79_17020), as in step 2 of module M00009.
4) Isocitrate <=> Glyoxylate. Isocitrate <=> Succinate + Glyoxylate (R00479, EC 4.1.3.1). Catalysed by isocitrate/methylisocitrate lyase: BKK79_18890, BKK79_24445.
5) Acetyl-CoA + Glyoxylate <=> (S)-Malate. (S)-Malate + CoA <=> Acetyl-CoA + H2O + Glyoxylate (R00472, EC 2.3.3.9). Catalysed by malate synthase: BKK79_18915.
6) (S)-Malate <=> Oxaloacetate. Reaction R00342 (BKK79_17045), as in step 10 of module M00009.

## Threonine biosynthesis, aspartate => homoserine => threonine (module M00018, complete in this genome)
1) L-Aspartate <=> 4-Phospho-L-aspartate. Reaction R00480 (BKK79_03840), as in step 1 of module M00016.
2) 4-Phospho-L-aspartate <=> L-Aspartate 4-semialdehyde. Reaction R02291 (BKK79_17130), as in step 2 of module M00016.
3) L-Aspartate 4-semialdehyde <=> L-Homoserine. L-Homoserine + NAD+ <=> L-Aspartate 4-semialdehyde + NADH + H+ (R01773, EC 1.1.1.3). Catalysed by homoserine dehydrogenase: BKK79_18705. Alternatively: L-Homoserine + NADP+ <=> L-Aspartate 4-semialdehyde + NADPH + H+ (R01775, EC 1.1.1.3). Catalysed by homoserine dehydrogenase: BKK79_18705.
4) L-Homoserine <=> O-Phospho-L-homoserine. ATP + L-Homoserine <=> ADP + O-Phospho-L-homoserine (R01771, EC 2.7.1.39). Catalysed by homoserine kinase type II: BKK79_16600.
5) O-Phospho-L-homoserine <=> L-Threonine. O-Phospho-L-homoserine + H2O <=> L-Threonine + Orthophosphate (R01466, EC 4.2.3.1). Catalysed by threonine synthase: BKK79_18710.

## Trans-cinnamate degradation, trans-cinnamate => acetyl-CoA (module M00545, complete in this genome)
1) trans-Cinnamate <=> cis-3-(3-Carboxyethenyl)-3,5-cyclohexadiene-1,2-diol. Reaction R06783. No gene is listed for this step.
2) cis-3-(3-Carboxyethenyl)-3,5-cyclohexadiene-1,2-diol <=> trans-2,3-Dihydroxycinnamate. Reaction R06785. No gene is listed for this step.
3) From the substrate of step 1: trans-Cinnamate <=> trans-3-Hydroxycinnamate. Reaction R06781. No gene is listed for this step.
4) trans-3-Hydroxycinnamate <=> trans-2,3-Dihydroxycinnamate. trans-3-Hydroxycinnamate + Oxygen + NADH + H+ <=> trans-2,3-Dihydroxycinnamate + H2O + NAD+ (R06787, EC 1.14.13.127). Catalysed by 3-(3-hydroxy-phenyl)propionate hydroxylase: BKK79_23375, BKK79_25180, BKK79_28495.
5) trans-2,3-Dihydroxycinnamate <=> 2-Hydroxy-6-ketononatrienedioate. trans-2,3-Dihydroxycinnamate + Oxygen <=> 2-Hydroxy-6-ketononatrienedioate (R06788, EC 1.13.11.16). Catalysed by 2,3-dihydroxyphenylpropionate 1,2-dioxygenase: mhpB (BKK79_21535).
6) 2-Hydroxy-6-ketononatrienedioate <=> 2-Hydroxy-2,4-pentadienoate. 2-Hydroxy-6-ketononatrienedioate + H2O <=> 2-Hydroxy-2,4-pentadienoate + Fumarate (R06789, EC 3.7.1.14). Catalysed by 2-hydroxy-6-oxonona-2,4-dienedioate hydrolase: BKK79_21880.
7) 2-Hydroxy-2,4-pentadienoate <=> 4-Hydroxy-2-oxopentanoate. Reaction R02601 (BKK79_06810, BKK79_21530, BKK79_23510, BKK79_23885, BKK79_35180), as in step 5 of module M00569.
8) 4-Hydroxy-2-oxopentanoate <=> Acetaldehyde. Reaction R00750 (BKK79_07010), as in step 6 of module M00569.
9) Acetaldehyde <=> Acetyl-CoA. Reaction R00228 (BKK79_07015), as in step 7 of module M00569.

## Nicotinate degradation, nicotinate => fumarate (module M00622, complete in this genome)
1) Nicotinate <=> 6-Hydroxynicotinate. Nicotinate + H2O + 2 Ferricytochrome <=> 6-Hydroxynicotinate + 2 Ferrocytochrome + 2 H+ (R09473, EC 1.17.2.1). Catalysed by nicotinate dehydrogenase subunit A: BKK79_05500, BKK79_22475; nicotinate dehydrogenase subunit B: BKK79_05470, BKK79_05505, BKK79_22480.
2) 6-Hydroxynicotinate <=> 2,5-Dihydroxypyridine. 6-Hydroxynicotinate + NADH + Oxygen + H+ <=> 2,5-Dihydroxypyridine + NAD+ + CO2 + H2O (R08764, EC 1.14.13.114). Catalysed by 6-hydroxynicotinate 3-monooxygenase: BKK79_05495.
3) 2,5-Dihydroxypyridine <=> N-Formylmaleamic acid. 2,5-Dihydroxypyridine + Oxygen <=> N-Formylmaleamic acid (R09125, EC 1.13.11.9). Catalysed by 2,5-dihydroxypyridine 5,6-dioxygenase: BKK79_05480, BKK79_16350.
4) N-Formylmaleamic acid <=> Maleamate. N-Formylmaleamic acid + H2O <=> Maleamate + Formate (R09126, EC 3.5.1.106). Catalysed by N-formylmaleamate deformylase: BKK79_05485.
5) Maleamate <=> Maleic acid. Maleic acid + Ammonia <=> Maleamate + H2O (R03540, EC 3.5.1.107). Catalysed by maleamate amidohydrolase: BKK79_05475.
6) Maleic acid <=> Fumarate (R01087, EC 5.2.1.1). Catalysed by maleate isomerase: BKK79_05490, BKK79_10170, BKK79_26585.

## Pyrimidine deoxyribonucleotide biosynthesis, UDP => dTTP (module M00938, complete in this genome)
1) UDP <=> dUDP. Reaction R02018 (BKK79_13675, BKK79_18085, BKK79_13695), as in step 7 of module M00053.
2) dUDP <=> dUTP. Reaction R02331 (BKK79_18205), as in step 8 of module M00053.
3) dUTP <=> dUMP. dUTP + H2O <=> dUMP + Diphosphate (R02100, EC 3.6.1.23). Catalysed by dUTP diphosphatase: BKK79_14670.
4) dUMP <=> dTMP. dUMP + 5,10-Methylenetetrahydrofolate <=> Dihydrofolate + dTMP (R02101, EC 2.1.1.45). Catalysed by thymidylate synthase: BKK79_16800.
5) dTMP <=> dTDP. ATP + dTMP <=> ADP + dTDP (R02094, EC 2.7.4.9). Catalysed by dTMP kinase: BKK79_01585.
6) dTDP <=> dTTP. ATP + dTDP <=> ADP + dTTP (R02093, EC 2.7.4.6). Catalysed by nucleoside-diphosphate kinase: BKK79_18205.

## Adenine ribonucleotide degradation, AMP => Urate (module M00958, complete in this genome)
1) AMP <=> IMP. Reaction R00181. No gene is listed for this step.
2) IMP <=> Inosine. IMP + H2O <=> Inosine + Orthophosphate (R01126, EC 3.1.3.5). Catalysed by 5'-nucleotidase: BKK79_22080; 5'/3'-nucleotidase: BKK79_18165; 5'-nucleotidase / UDP-sugar diphosphatase: BKK79_23995.
3) From the substrate of step 1: AMP <=> Adenosine. AMP + H2O <=> Adenosine + Orthophosphate (R00183, EC 3.1.3.5). Catalysed by 5'-nucleotidase: BKK79_22080; 5'/3'-nucleotidase: BKK79_18165; 5'-nucleotidase / UDP-sugar diphosphatase: BKK79_23995.
4) Adenosine <=> Inosine. Adenosine + H2O <=> Inosine + Ammonia (R01560, EC 3.5.4.4). Catalysed by purine-nucleoside/S-methyl-5'-thioadenosine phosphorylase / adenosine deaminase: BKK79_19425.
5) Inosine <=> Hypoxanthine. Inosine + Orthophosphate <=> Hypoxanthine + alpha-D-Ribose 1-phosphate (R01863, EC 2.4.2.1). Catalysed by purine-nucleoside/S-methyl-5'-thioadenosine phosphorylase / adenosine deaminase: BKK79_19425; purine/pyrimidine-nucleoside phosphorylase: BKK79_14330.
6) Hypoxanthine <=> Xanthine. Hypoxanthine + NAD+ + H2O <=> Xanthine + NADH + H+ (R01768, EC 1.17.1.4). Catalysed by xanthine dehydrogenase small subunit: BKK79_05065; xanthine dehydrogenase large subunit: BKK79_05070.
7) Xanthine <=> Urate. Xanthine + NAD+ + H2O <=> Urate + NADH + H+ (R02103, EC 1.17.1.4). Catalysed by xanthine dehydrogenase small subunit: BKK79_05065; xanthine dehydrogenase large subunit: BKK79_05070.

## Guanine ribonucleotide biosynthesis, IMP => GDP,GTP (module M00050, complete in this genome)
1) IMP <=> Xanthosine 5'-phosphate. IMP + NAD+ + H2O <=> Xanthosine 5'-phosphate + NADH + H+ (R01130, EC 1.1.1.205). Catalysed by IMP dehydrogenase: BKK79_02815.
2) Xanthosine 5'-phosphate <=> GMP. ATP + Xanthosine 5'-phosphate + Ammonia <=> AMP + Diphosphate + GMP (R01230, EC 6.3.5.2). Catalysed by GMP synthase (glutamine-hydrolysing): BKK79_02805, BKK79_24410. Alternatively: ATP + Xanthosine 5'-phosphate + L-Glutamine + H2O <=> AMP + Diphosphate + GMP + L-Glutamate (R01231, EC 6.3.5.2). Catalysed by GMP synthase (glutamine-hydrolysing): BKK79_02805, BKK79_24410.
3) GMP <=> GDP. ATP + GMP <=> ADP + GDP (R00332, EC 2.7.4.8). Catalysed by guanylate kinase: BKK79_05320.
4) GDP <=> GTP. ATP + GDP <=> ADP + GTP (R00330, EC 2.7.4.6). Catalysed by nucleoside-diphosphate kinase: BKK79_18205.

## Pyrimidine ribonucleotide biosynthesis, UMP => UDP/UTP,CDP/CTP (module M00052, complete in this genome)
1) UMP <=> UDP. ATP + UMP <=> ADP + UDP (R00158, EC 2.7.4.22). Catalysed by uridylate kinase: BKK79_03080.
2) UDP <=> UTP. ATP + UDP <=> ADP + UTP (R00156, EC 2.7.4.6). Catalysed by nucleoside-diphosphate kinase: BKK79_18205.
3) UTP <=> CTP. ATP + UTP + Ammonia <=> ADP + Orthophosphate + CTP (R00571, EC 6.3.4.2). Catalysed by CTP synthase: BKK79_04085. Alternatively: ATP + UTP + L-Glutamine + H2O <=> ADP + Orthophosphate + CTP + L-Glutamate (R00573, EC 6.3.4.2). Catalysed by CTP synthase: BKK79_04085.
4) CTP <=> CDP. ATP + CDP <=> ADP + CTP (R00570, EC 2.7.4.6). Catalysed by nucleoside-diphosphate kinase: BKK79_18205.

## ADP-LDmanHep biosynthesis, sedoheptulose-7P => ADP-LDmanHep (module M00064, complete in this genome)
1) Sedoheptulose 7-phosphate <=> D-glycero-beta-D-manno-Heptose 7-phosphate (R05645, EC 5.3.1.28). Catalysed by D-sedoheptulose 7-phosphate isomerase: BKK79_11905, BKK79_15320.
2) D-glycero-beta-D-manno-Heptose 7-phosphate <=> D-glycero-beta-D-manno-Heptose 1,7-bisphosphate. ATP + D-glycero-beta-D-manno-Heptose 7-phosphate <=> ADP + D-glycero-beta-D-manno-Heptose 1,7-bisphosphate (R05646, EC 2.7.1.167). Catalysed by D-glycero-beta-D-manno-heptose-7-phosphate kinase: BKK79_05750.
3) D-glycero-beta-D-manno-Heptose 1,7-bisphosphate <=> D-glycero-beta-D-manno-Heptose 1-phosphate. D-glycero-beta-D-manno-Heptose 1,7-bisphosphate + H2O <=> D-glycero-beta-D-manno-Heptose 1-phosphate + Orthophosphate (R05647, EC 3.1.3.82). Catalysed by D-glycero-D-manno-heptose 1,7-bisphosphate phosphatase: BKK79_07955, BKK79_15330.
4) D-glycero-beta-D-manno-Heptose 1-phosphate <=> ADP-D-glycero-beta-D-manno-heptose. ATP + D-glycero-beta-D-manno-Heptose 1-phosphate <=> Diphosphate + ADP-D-glycero-beta-D-manno-heptose (R05644, EC 2.7.7.70). Catalysed by D-glycero-beta-D-manno-heptose 1-phosphate adenylyltransferase: BKK79_09865.
5) ADP-D-glycero-beta-D-manno-heptose <=> ADP-L-glycero-beta-D-manno-heptose (R05176, EC 5.1.3.20). Catalysed by ADP-L-glycero-D-manno-heptose 6-epimerase: BKK79_05745.

## Tyrosine degradation, tyrosine => homogentisate (module M00044, complete in this genome)
1) L-Tyrosine <=> 3-(4-Hydroxyphenyl)pyruvate. L-Tyrosine + 2-Oxoglutarate <=> 3-(4-Hydroxyphenyl)pyruvate + L-Glutamate (R00734, EC 2.6.1.1, 2.6.1.57, 2.6.1.9). Catalysed by aspartate aminotransferase: BKK79_01500, BKK79_07240; histidinol-phosphate aminotransferase: BKK79_05800, BKK79_12695; aromatic-amino-acid transaminase: BKK79_04235, BKK79_29535.
2) 3-(4-Hydroxyphenyl)pyruvate <=> Homogentisate. 3-(4-Hydroxyphenyl)pyruvate + Oxygen <=> Homogentisate + CO2 (R02521, EC 1.13.11.27). Catalysed by 4-hydroxyphenylpyruvate dioxygenase: BKK79_28460, BKK79_29545.
3) Homogentisate <=> 4-Maleylacetoacetate. Homogentisate + Oxygen <=> 4-Maleylacetoacetate (R02519, EC 1.13.11.5). Catalysed by homogentisate 1,2-dioxygenase: BKK79_33665.
4) 4-Maleylacetoacetate <=> 4-Fumarylacetoacetate (R03181, EC 5.2.1.2). Catalysed by maleylacetoacetate isomerase: BKK79_03675, BKK79_08730.
5) 4-Fumarylacetoacetate <=> Acetoacetate + Fumarate. Acetoacetate + Fumarate <=> 4-Fumarylacetoacetate + H2O (R01364, EC 3.7.1.2). Catalysed by fumarylacetoacetase: BKK79_29705, BKK79_33660; fumarylacetoacetate (FAA) hydrolase: BKK79_09840.

## Histidine degradation, histidine => N-formiminoglutamate => glutamate (module M00045, complete in this genome)
1) L-Histidine <=> Urocanate. L-Histidine <=> Urocanate + Ammonia (R01168, EC 4.3.1.3). Catalysed by histidine ammonia-lyase: BKK79_16925.
2) Urocanate <=> 4-Imidazolone-5-propanoate. 4-Imidazolone-5-propanoate <=> Urocanate + H2O (R02914, EC 4.2.1.49). Catalysed by urocanate hydratase: BKK79_14845.
3) 4-Imidazolone-5-propanoate <=> N-Formimino-L-glutamate. 4-Imidazolone-5-propanoate + H2O <=> N-Formimino-L-glutamate (R02288, EC 3.5.2.7). Catalysed by imidazolonepropionase: BKK79_14855.
4) N-Formimino-L-glutamate <=> N-Formyl-L-glutamate. N-Formimino-L-glutamate + H2O <=> N-Formyl-L-glutamate + Ammonia (R02286, EC 3.5.3.13). Catalysed by formimidoylglutamate deiminase: BKK79_14860.
5) N-Formyl-L-glutamate <=> L-Glutamate. N-Formyl-L-glutamate + H2O <=> Formate + L-Glutamate (R00525, EC 3.5.1.68). Catalysed by N-formylglutamate deformylase: BKK79_14865.

## Pantothenate biosynthesis, valine/L-aspartate => pantothenate (module M00119, complete in this genome)
1) L-Valine <=> 3-Methyl-2-oxobutanoic acid. Reaction R01214 (BKK79_30510), as in step 5 of module M00019.
2) 3-Methyl-2-oxobutanoic acid <=> 2-Dehydropantoate. 5,10-Methylenetetrahydrofolate + 3-Methyl-2-oxobutanoic acid + H2O <=> Tetrahydrofolate + 2-Dehydropantoate (R01226, EC 2.1.2.11). Catalysed by 3-methyl-2-oxobutanoate hydroxymethyltransferase: BKK79_14245.
3) 2-Dehydropantoate <=> (R)-Pantoate. (R)-Pantoate + NADP+ <=> 2-Dehydropantoate + NADPH + H+ (R02472, EC 1.1.1.169). Catalysed by 2-dehydropantoate 2-reductase: BKK79_00440, BKK79_11310, BKK79_32830.
4) New starting compound: L-Aspartate <=> beta-Alanine. L-Aspartate <=> beta-Alanine + CO2 (R00489, EC 4.1.1.11). Catalysed by aspartate 1-decarboxylase: BKK79_14010.
5) (R)-Pantoate + beta-Alanine <=> Pantothenate. ATP + (R)-Pantoate + beta-Alanine <=> AMP + Diphosphate + Pantothenate (R02473, EC 6.3.2.1). Catalysed by pantoate--beta-alanine ligase: BKK79_15130.

## Pentose phosphate pathway, non-oxidative phase, fructose-6P => ribose-5P (module M00007, complete in this genome)
1) D-Fructose 6-phosphate + D-Glyceraldehyde 3-phosphate <=> D-Erythrose 4-phosphate + D-Xylulose 5-phosphate (R01067, EC 2.2.1.1). Catalysed by transketolase: BKK79_13925, BKK79_15385, BKK79_15390.
2) D-Erythrose 4-phosphate + D-Fructose 6-phosphate <=> Sedoheptulose 7-phosphate + D-Glyceraldehyde 3-phosphate. Sedoheptulose 7-phosphate + D-Glyceraldehyde 3-phosphate <=> D-Erythrose 4-phosphate + D-Fructose 6-phosphate (R08575, EC 2.2.1.2). Catalysed by transaldolase: BKK79_18330.
3) Sedoheptulose 7-phosphate + D-Glyceraldehyde 3-phosphate <=> D-Ribose 5-phosphate + D-Xylulose 5-phosphate (R01641, EC 2.2.1.1). Catalysed by transketolase: BKK79_13925, BKK79_15385, BKK79_15390.
4) D-Xylulose 5-phosphate <=> D-Ribulose 5-phosphate. D-Ribulose 5-phosphate <=> D-Xylulose 5-phosphate (R01529, EC 5.1.3.1). Catalysed by ribulose-phosphate 3-epimerase: BKK79_13245.
5) D-Ribulose 5-phosphate <=> D-Ribose 5-phosphate. D-Ribose 5-phosphate <=> D-Ribulose 5-phosphate (R01056, EC 5.3.1.6). Catalysed by ribose 5-phosphate isomerase A: BKK79_18335.

## Coenzyme A biosynthesis, pantothenate => CoA (module M00120, complete in this genome)
1) Pantothenate <=> D-4'-Phosphopantothenate. ATP + Pantothenate <=> ADP + D-4'-Phosphopantothenate (R03018, EC 2.7.1.33). Catalysed by type III pantothenate kinase: BKK79_09875.
2) D-4'-Phosphopantothenate <=> (R)-4'-Phosphopantothenoyl-L-cysteine. CTP + D-4'-Phosphopantothenate + L-Cysteine <=> CMP + Diphosphate + (R)-4'-Phosphopantothenoyl-L-cysteine (R04231, EC 6.3.2.5). Catalysed by phosphopantothenoylcysteine decarboxylase / phosphopantothenate---cysteine ligase: BKK79_14680.
3) (R)-4'-Phosphopantothenoyl-L-cysteine <=> Pantetheine 4'-phosphate. (R)-4'-Phosphopantothenoyl-L-cysteine <=> Pantetheine 4'-phosphate + CO2 (R03269, EC 4.1.1.36). Catalysed by phosphopantothenoylcysteine decarboxylase / phosphopantothenate---cysteine ligase: BKK79_14680.
4) Pantetheine 4'-phosphate <=> Dephospho-CoA. ATP + Pantetheine 4'-phosphate <=> Diphosphate + Dephospho-CoA (R03035, EC 2.7.7.3). Catalysed by pantetheine-phosphate adenylyltransferase: BKK79_08705.
5) Dephospho-CoA <=> CoA. ATP + Dephospho-CoA <=> ADP + CoA (R00130, EC 2.7.1.24). Catalysed by dephospho-CoA kinase: BKK79_13540.

## Biotin biosynthesis, pimeloyl-ACP/CoA => biotin (module M00123, complete in this genome)
1) Pimeloyl-[acyl-carrier protein] <=> 8-Amino-7-oxononanoate. Pimeloyl-[acyl-carrier protein] + L-Alanine <=> 8-Amino-7-oxononanoate + Acyl-carrier protein + CO2 (R10124, EC 2.3.1.47). Catalysed by 8-amino-7-oxononanoate synthase: BKK79_09660.
2) New starting compound: Pimeloyl-CoA <=> 8-Amino-7-oxononanoate. Pimeloyl-CoA + L-Alanine <=> 8-Amino-7-oxononanoate + CoA + CO2 (R03210, EC 2.3.1.47). Catalysed by 8-amino-7-oxononanoate synthase: BKK79_09660.
3) 8-Amino-7-oxononanoate <=> 7,8-Diaminononanoate. S-Adenosyl-L-methionine + 8-Amino-7-oxononanoate <=> S-Adenosyl-4-methylthio-2-oxobutanoate + 7,8-Diaminononanoate (R03231, EC 2.6.1.62). Catalysed by adenosylmethionine---8-amino-7-oxononanoate aminotransferase: BKK79_09665.
4) 7,8-Diaminononanoate <=> Dethiobiotin. ATP + 7,8-Diaminononanoate + CO2 <=> ADP + Orthophosphate + Dethiobiotin (R03182, EC 6.3.3.3). Catalysed by dethiobiotin synthetase: BKK79_09655.
5) Dethiobiotin <=> Biotin. Dethiobiotin + Sulfur donor + 2 S-Adenosyl-L-methionine + 2 e- + 2 H+ <=> Biotin + 2 L-Methionine + 2 5'-Deoxyadenosine (R01078, EC 2.8.1.6). Catalysed by biotin synthase: BKK79_09650.

## Homoprotocatechuate degradation, homoprotocatechuate => 2-oxohept-3-enedioate (module M00533, complete in this genome)
1) 3,4-Dihydroxyphenylacetate <=> 2-Hydroxy-5-carboxymethylmuconate semialdehyde. 3,4-Dihydroxyphenylacetate + Oxygen <=> 2-Hydroxy-5-carboxymethylmuconate semialdehyde (R03303, EC 1.13.11.15). Catalysed by 3,4-dihydroxyphenylacetate 2,3-dioxygenase: BKK79_34690.
2) 2-Hydroxy-5-carboxymethylmuconate semialdehyde <=> 5-Carboxymethyl-2-hydroxymuconate. 2-Hydroxy-5-carboxymethylmuconate semialdehyde + NAD+ + H2O <=> 5-Carboxymethyl-2-hydroxymuconate + NADH + H+ (R04418, EC 1.2.1.60). Catalysed by 5-carboxymethyl-2-hydroxymuconic-semialdehyde dehydrogenase: BKK79_34695.
3) 5-Carboxymethyl-2-hydroxymuconate <=> 5-Carboxy-2-oxohept-3-enedioate (R04379, EC 5.3.3.10). Catalysed by 5-carboxymethyl-2-hydroxymuconate isomerase: BKK79_12865, BKK79_31900, BKK79_34685.
4) 5-Carboxy-2-oxohept-3-enedioate <=> 2-Hydroxyhepta-2,4-dienedioate. 5-Carboxy-2-oxohept-3-enedioate <=> 2-Hydroxyhepta-2,4-dienedioate + CO2 (R04380, EC 4.1.1.68). Catalysed by 5-oxopent-3-ene-1,2,5-tricarboxylate decarboxylase / 2-hydroxyhepta-2,4-diene-1,7-dioate isomerase: BKK79_34700, BKK79_34705.
5) 2-Hydroxyhepta-2,4-dienedioate <=> 2-Oxohept-3-enedioate. 2-Oxohept-3-enedioate <=> 2-Hydroxyhepta-2,4-dienedioate (R04134, EC 5.3.3.-). Catalysed by 5-oxopent-3-ene-1,2,5-tricarboxylate decarboxylase / 2-hydroxyhepta-2,4-diene-1,7-dioate isomerase: BKK79_34700, BKK79_34705.

## Molybdenum cofactor biosynthesis, GTP => molybdenum cofactor (module M00880, complete in this genome)
1) GTP <=> (8S)-3',8-Cyclo-7,8-dihydroguanosine 5'-triphosphate. GTP + S-Adenosyl-L-methionine + Reduced acceptor <=> (8S)-3',8-Cyclo-7,8-dihydroguanosine 5'-triphosphate + 5'-Deoxyadenosine + L-Methionine + Acceptor (R09394, EC 4.1.99.22). Catalysed by GTP 3',8-cyclase: BKK79_17285, BKK79_23645.
2) (8S)-3',8-Cyclo-7,8-dihydroguanosine 5'-triphosphate <=> Precursor Z. (8S)-3',8-Cyclo-7,8-dihydroguanosine 5'-triphosphate + H2O <=> Precursor Z + Diphosphate (R11372, EC 4.6.1.17). Catalysed by cyclic pyranopterin monophosphate synthase: BKK79_07570.
3) Precursor Z <=> Molybdopterin. Precursor Z + 2 Thiocarboxy-[sulfur-carrier protein] <=> Molybdopterin + 2 Sulfur-carrier protein (R09395, EC 2.8.1.12). Catalysed by molybdopterin synthase catalytic subunit: BKK79_18725, BKK79_23650.
4) Molybdopterin <=> Adenylated molybdopterin. ATP + Molybdopterin <=> Diphosphate + Adenylated molybdopterin (R09726, EC 2.7.7.75). Catalysed by molybdopterin adenylyltransferase: BKK79_16780.
